phenylethanol biosynthesis in an organism or community that the file does not name
Subsystem of C_acetobutylicum (DriesClose/Validation-PaRMMoSaHN), a genome-scale metabolic model of an organism or community that the file does not name. It holds 35 reactions and 9 genes.

- NAD + Ethanol <-> H+ + NADH + Acetaldehyde in the cytosol. Ethanol:NAD+ oxidoreductase (EC 1.1.1.1), encoded by BCPNCO_17245 or BCPNCO_19285 or BCPNCO_19935.
- NAD + Glycerol <-> H+ + NADH + D-Glyceraldehyde in the cytosol. Glycerol:NAD+ oxidoreductase (EC 1.1.1.1), encoded by BCPNCO_10105 or BCPNCO_17245 or BCPNCO_19285 or BCPNCO_19935.
- NAD + Retinol <-> H+ + NADH + Retinal in the cytosol. Retinol:NAD+ oxidoreductase (EC 1.1.1.1), encoded by BCPNCO_17050 or BCPNCO_17245 or BCPNCO_19285 or BCPNCO_19935.
- H2O + O2 + Tryptamine -> H2O2 + NH3 + Indoleacetaldehyde in the cytosol. Tryptamine:oxygen oxidoreductase(deaminating)(flavin-containing) (EC 1.4.3.4, 1.4.3.9), encoded by BCPNCO_18240.
- H+ + NADH + Propanal <-> NAD + Optal in the cytosol. Propane-1,3-diol:NAD+ 1-oxidoreductase (EC 1.1.1.1), encoded by BCPNCO_16855 or BCPNCO_16860 or BCPNCO_17245 or BCPNCO_19285 or BCPNCO_19415 or BCPNCO_19935.
- H2O + O2 + Tyramine -> H2O2 + NH3 + 4-Hydroxyphenylacetaldehyde in the cytosol. Tyramine:oxygen oxidoreductase(deaminating)(flavin-containing) (EC 1.4.3.4, 1.4.3.9), encoded by BCPNCO_18240.
- NAD + Tyrosol <-> H+ + NADH + 4-Hydroxyphenylacetaldehyde in the cytosol. 4-Hydroxyphenylethanol:NAD+ oxidoreductase (EC 1.1.1.1), encoded by BCPNCO_17245 or BCPNCO_19285 or BCPNCO_19935.
- H2O + O2 + Aminoacetone -> H2O2 + NH3 + 2-Oxopropanal in the cytosol. Aminoacetone:oxygen oxidoreductase(deaminating)(flavin-containing) (EC 1.4.3.4, 1.4.3.9), encoded by BCPNCO_18240.
- H2O + O2 + Arterenol -> H2O2 + NH3 + 3,4-Dihydroxymandelaldehyde in the cytosol. 4-[(1R)-2-Amino-1-hydroxyethyl]-1,2-benzenediol:oxygen oxidoreductase(deaminating)(flavin-containing) (EC 1.4.3.4, 1.4.3.9), encoded by BCPNCO_18240.
- NAD + 3,4-Dihydroxyphenylethyleneglycol <-> H+ + NADH + 3,4-Dihydroxymandelaldehyde in the cytosol. 3,4-Dihydroxyphenylethyleneglycol:NAD+ oxidoreductase (EC 1.1.1.1), encoded by BCPNCO_17245 or BCPNCO_19285 or BCPNCO_19935.
- NAD + 2-phenylethanol <-> H+ + NADH + alpha-Tolualdehyde in the cytosol. Phenylethylalcohol:NAD+ oxidoreductase (EC 1.1.1.1), encoded by BCPNCO_17245 or BCPNCO_19285 or BCPNCO_19935.
- H2O + O2 + Phenethylamine -> H2O2 + NH3 + alpha-Tolualdehyde in the cytosol. Phenethylamine:oxygen oxidoreductase (deaminating) (EC 1.4.3.4, 1.4.3.9), encoded by BCPNCO_18240.
- H2O + O2 + Serotonin -> H2O2 + NH3 + 5-Hydroxyindoleacetaldehyde in the cytosol. 5-Hydroxytryptamine:oxygen oxidoreductase(deaminating)(flavin-containing) (EC 1.4.3.4, 1.4.3.9), encoded by BCPNCO_18240.
- H2O + O2 + L-Adrenaline -> H2O2 + 3,4-Dihydroxymandelaldehyde + Methanamine in the cytosol. 4-[(1R)-1-Hydroxy-2-(methylamino)ethyl]-1,2-benzenediol:oxygen oxidoreductase(deaminating)(flavin-containing) (EC 1.4.3.4, 1.4.3.9), encoded by BCPNCO_18240.
- H2O + O2 + N-Acetylputrescine -> H2O2 + NH3 + N4-Acetylaminobutanal in the cytosol. N-Acetylputrescine:oxygen oxidoreductase(deaminating)(flavin-containing) (EC 1.4.3.4, 1.4.3.9), encoded by BCPNCO_18240.
- H2O + O2 + Dopamine -> H2O2 + NH3 + Protocatechuatealdehyde in the cytosol. 4-(2-Aminoethyl)-1,2-benzenediol:oxygen oxidoreductase(deaminating)(flavin-containing) (EC 1.4.3.4, 1.4.3.9), encoded by BCPNCO_18240.
- H2O + O2 + 3-Methylhistamine -> H2O2 + NH3 + Methylimidazoleacetaldehyde in the cytosol. N-Methylhistamine:oxygen oxidoreductase (deaminating) (copper-containing) (EC 1.4.3.4, 1.4.3.9), encoded by BCPNCO_18240.
- NAD + 5beta-Cholestane-3alpha,7alpha,26-triol <-> H+ + NADH + 3alpha,7alpha-Dihydroxy-5beta-cholestan-26-al in the cytosol. rxn03282 (EC 1.1.1.1), encoded by BCPNCO_17245 or BCPNCO_19285 or BCPNCO_19935.
- H2O + O2 + 3-Methoxytyramine -> H2O2 + NH3 + 3-Methoxy-4-hydroxyphenylacetaldehyde in the cytosol. 3-Methoxytyramine:oxygen oxidoreductase (deaminating) (copper-containing) (EC 1.4.3.4, 1.4.3.9), encoded by BCPNCO_18240.
- H2O + O2 + L-Normetanephrine -> H2O2 + NH3 + 3-Methoxy-4-hydroxyphenylglycolaldehyde in the cytosol. L-Normetanephrine:oxygen oxidoreductase (deaminating) (copper-containing) (EC 1.4.3.4, 1.4.3.9), encoded by BCPNCO_18240.
- H2O + O2 + L-Metanephrine -> H2O2 + Methanamine + 3-Methoxy-4-hydroxyphenylglycolaldehyde in the cytosol. L-Metanephrine:oxygen oxidoreductase (deaminating) (flavin-containing) (EC 1.4.3.4, 1.4.3.9), encoded by BCPNCO_18240.
- O2 + 3-Hydroxykynurenamine -> H2O2 + NH3 + Quinoline-4,8-diol in the cytosol. 3-Hydroxykynurenamine:oxygen oxidoreductase(deaminating)(flavin-containing) (EC 1.4.3.4, 1.4.3.9), encoded by BCPNCO_18240.
- O2 + 5-Hydroxykynurenamine -> H2O2 + NH3 + Quinoline-4,6-diol in the cytosol. 5-Hydroxykynurenamine:oxygen oxidoreductase(deaminating)(flavin-containing) (EC 1.4.3.4, 1.4.3.9), encoded by BCPNCO_18240.
- NAD + Isoamyl alcohol <-> H+ + NADH + 3-Methylbutanal in the cytosol. 3-Methylbutanol:NAD(P) oxidoreductase (EC 1.1.1.1), encoded by BCPNCO_17245 or BCPNCO_19285 or BCPNCO_19935.
- NAD + 1-Naphthalenemethanol <-> H+ + NADH + 1-Naphthaldehyde in the cytosol. 1-hydroxymethylnaphthalene:NAD+ oxidoreductase (EC 1.1.1.1), encoded by BCPNCO_17245 or BCPNCO_19285 or BCPNCO_19935.
- NAD + (2-Naphthyl)methanol <-> H+ + NADH + 2-Naphthaldehyde in the cytosol. (2-naphthyl)methanol:NAD+ oxidoreductase (EC 1.1.1.1), encoded by BCPNCO_17245 or BCPNCO_19285 or BCPNCO_19935.
- H+ + NADH + Chloral hydrate -> H2O + NAD + Trichloroethanol in the cytosol. Trichloroethanol:NAD+ oxidoreductase (EC 1.1.1.1), encoded by BCPNCO_17245 or BCPNCO_19285 or BCPNCO_19935.
- H+ + NADH + Aldophosphamide <-> NAD + Alcophosphamide in the cytosol. alcophosphamide:NAD+ oxidoreductase (EC 1.1.1.1), encoded by BCPNCO_17245 or BCPNCO_19285 or BCPNCO_19935.
- NAD + 2-Phenyl-1,3-propanediol monocarbamate <-> H+ + NADH + 3-Carbamoyl-2-phenylpropionaldehyde in the cytosol. 2-phenyl-1,3-propanediol monocarbamate:NAD+ oxidoreductase (EC 1.1.1.1), encoded by BCPNCO_17245 or BCPNCO_19285 or BCPNCO_19935.
- NAD + 4-Hydroxy-5-phenyltetrahydro-1,3-oxazin-2-one <-> H+ + NADH + 5-Phenyl-1,3-oxazinane-2,4-dione in the cytosol. 4-hydroxy-5-phenyltetrahydro-1,3-oxazin-2-one:NAD+ oxidoreductase (EC 1.1.1.1), encoded by BCPNCO_17245 or BCPNCO_19285 or BCPNCO_19935.
- H2O + O2 + Didemethylcitalopram -> H2O2 + NH3 + Citalopram aldehyde in the cytosol. didemethylcitalopram:oxygen oxidoreductase(deaminating)(flavin-containing) (EC 1.4.3.4, 1.4.3.9), encoded by BCPNCO_18240.
- H2O + O2 + Citalopram -> H2O2 + Citalopram aldehyde + (CH3)2NH in the cytosol. Citalopram:oxygen oxidoreductase(deaminating)(flavin-containing) (EC 1.4.3.4, 1.4.3.9), encoded by BCPNCO_18240.
- H2O + O2 + Demethylcitalopram -> H2O2 + Methanamine + Citalopram aldehyde in the cytosol. Demethylcitalopram:oxygen oxidoreductase(deaminating)(flavin-containing) (EC 1.4.3.4, 1.4.3.9), encoded by BCPNCO_18240.
- NAD + trans-3-Chloro-2-propene-1-ol <-> H+ + NADH + 3-Chloroallyl aldehyde in the cytosol. trans-3-Chloro-2-propene-1-ol:NAD+ oxidoreductase (EC 1.1.1.1), encoded by BCPNCO_17245 or BCPNCO_19285 or BCPNCO_19935.
- NAD + cis-3-Chloro-2-propene-1-ol <-> H+ + NADH + cis-3-Chloroallyl aldehyde in the cytosol. cis-3-Chloro-2-propene-1-ol:NAD+ oxidoreductase (EC 1.1.1.1), encoded by BCPNCO_17245 or BCPNCO_19285 or BCPNCO_19935.

Genes: BCPNCO_17245, BCPNCO_19285, BCPNCO_19935, BCPNCO_10105, BCPNCO_17050, BCPNCO_18240, BCPNCO_16855, BCPNCO_16860, BCPNCO_19415